streptorubin B biosynthesis in an organism or community that the file does not name
Subsystem of Rectum.out.p_ctg.gfa.seq.fa.len.linear.fa.bin.1402 (ParkinsonLab/ChickenGIT_modeling), a genome-scale metabolic model of an organism or community that the file does not name. It holds 46 reactions and 5 genes.

1. Dodecanoyl-[acyl-carrier protein]:malonyl-CoA C-acyltransferase(decarboxylating, oxoacyl- and enoyl-reducing), EC 2.3.1.85, 2.3.1.86
   H+ + NADH + (2E)-Dodecenoyl-[acp] -> NAD + Dodecanoyl-ACP  (cytosol)
   Genes: Rectum_out_p_ctg_gfa_seq_fa_len_linear_f_260215_261771 or Rectum_out_p_ctg_gfa_seq_fa_len_linear_f_392210_392872 or Rectum_out_p_ctg_gfa_seq_fa_len_linear_f_398479_399243 or Rectum_out_p_ctg_gfa_seq_fa_len_linear_f_922679_921306

2. dodecanoyl-[acyl-carrier-protein]:malonyl-[acyl-carrier-protein] C-acyltransferase (decarboxylating), EC 2.3.1.179, 2.3.1.41
   H+ + Dodecanoyl-ACP + Malonyl-acyl-carrierprotein- -> CO2 + 3-oxotetradecanoyl-acp + ACP  (cytosol)
   Genes: Rectum_out_p_ctg_gfa_seq_fa_len_linear_f_260215_261771 or Rectum_out_p_ctg_gfa_seq_fa_len_linear_f_392210_392872 or Rectum_out_p_ctg_gfa_seq_fa_len_linear_f_392912_394147 or Rectum_out_p_ctg_gfa_seq_fa_len_linear_f_922679_921306

3. acetyl-CoA:[acyl-carrier-protein] S-acetyltransferase, EC 2.3.1.85, 2.3.1.86
   Acetyl-CoA + ACP <-> CoA + Acetyl-ACP  (cytosol)
   Genes: Rectum_out_p_ctg_gfa_seq_fa_len_linear_f_260215_261771 or Rectum_out_p_ctg_gfa_seq_fa_len_linear_f_392210_392872 or Rectum_out_p_ctg_gfa_seq_fa_len_linear_f_922679_921306

4. Acyl-[acyl-carrier-protein]:malonyl-[acyl-carrier-protein] C-acyltransferase (decarboxylating), EC 2.3.1.179, 2.3.1.41
   H+ + Malonyl-acyl-carrierprotein- + Acetyl-ACP -> CO2 + Acetoacetyl-ACP + ACP  (cytosol)
   Genes: Rectum_out_p_ctg_gfa_seq_fa_len_linear_f_260215_261771 or Rectum_out_p_ctg_gfa_seq_fa_len_linear_f_392210_392872 or Rectum_out_p_ctg_gfa_seq_fa_len_linear_f_392912_394147 or Rectum_out_p_ctg_gfa_seq_fa_len_linear_f_922679_921306

5. (3R)-3-Hydroxybutanoyl-[acyl-carrier-protein] hydro-lyase, EC 4.2.1.59, 4.2.1.58, 4.2.1.60, 4.2.1.61
   (R)-3-Hydroxybutanoyl-[acyl-carrier protein] -> H2O + But-2-enoyl-[acyl-carrier protein]  (cytosol)

6. Butyryl-[acyl-carrier protein]:malonyl-CoA C-acyltransferase(decarboxylating, oxoacyl- and enoyl-reducing), EC 2.3.1.85, 2.3.1.86
   H+ + NADH + But-2-enoyl-[acyl-carrier protein] -> NAD + Butyryl-ACP  (cytosol)
   Genes: Rectum_out_p_ctg_gfa_seq_fa_len_linear_f_260215_261771 or Rectum_out_p_ctg_gfa_seq_fa_len_linear_f_392210_392872 or Rectum_out_p_ctg_gfa_seq_fa_len_linear_f_398479_399243 or Rectum_out_p_ctg_gfa_seq_fa_len_linear_f_922679_921306

7. butyryl-[acyl-carrier protein]:malonyl-[acyl-carrier-protein] C-acyltransferase (decarboxylating), EC 2.3.1.179, 2.3.1.41
   H+ + Butyryl-ACP + Malonyl-acyl-carrierprotein- -> CO2 + 3-Oxohexanoyl-[acp] + ACP  (cytosol)
   Genes: Rectum_out_p_ctg_gfa_seq_fa_len_linear_f_260215_261771 or Rectum_out_p_ctg_gfa_seq_fa_len_linear_f_392210_392872 or Rectum_out_p_ctg_gfa_seq_fa_len_linear_f_392912_394147 or Rectum_out_p_ctg_gfa_seq_fa_len_linear_f_922679_921306

8. 3-hydroxyacyl-[acyl-carrier-protein] dehydratase (n-C4:0), EC 4.2.1.59, 4.2.1.58, 4.2.1.60, 4.2.1.61
   (R)-3-Hydroxyacyl-[acyl-carrier protein] <-> H2O + But-2-enoyl-[acyl-carrier protein]  (cytosol)

9. (3R)-3-Hydroxybutanoyl-[acyl-carrier-protein] hydro-lyase, EC 2.3.1.85, 2.3.1.86
   D-3-Hydroxyhexanoyl-[acp] <-> H2O + (2E)-Hexenoyl-[acp]  (cytosol)
   Genes: Rectum_out_p_ctg_gfa_seq_fa_len_linear_f_260215_261771 or Rectum_out_p_ctg_gfa_seq_fa_len_linear_f_392210_392872 or Rectum_out_p_ctg_gfa_seq_fa_len_linear_f_922679_921306

10. Hexanoyl-[acyl-carrier protein]:malonyl-CoA C-acyltransferase(decarboxylating, oxoacyl- and enoyl-reducing), EC 2.3.1.85, 2.3.1.86
   H+ + NADH + (2E)-Hexenoyl-[acp] -> NAD + Hexanoyl-ACP  (cytosol)
   Genes: Rectum_out_p_ctg_gfa_seq_fa_len_linear_f_260215_261771 or Rectum_out_p_ctg_gfa_seq_fa_len_linear_f_392210_392872 or Rectum_out_p_ctg_gfa_seq_fa_len_linear_f_398479_399243 or Rectum_out_p_ctg_gfa_seq_fa_len_linear_f_922679_921306

11. hexanoyl-[acyl-carrier protein]:malonyl-[acyl-carrier-protein] C-acyltransferase (decarboxylating), EC 2.3.1.179, 2.3.1.41
   H+ + Hexanoyl-ACP + Malonyl-acyl-carrierprotein- -> CO2 + 3-oxooctanoyl-acp + ACP  (cytosol)
   Genes: Rectum_out_p_ctg_gfa_seq_fa_len_linear_f_260215_261771 or Rectum_out_p_ctg_gfa_seq_fa_len_linear_f_392210_392872 or Rectum_out_p_ctg_gfa_seq_fa_len_linear_f_392912_394147 or Rectum_out_p_ctg_gfa_seq_fa_len_linear_f_922679_921306

12. (3R)-3-Hydroxypalmitoyl-[acyl-carrier-protein] hydro-lyase, EC 2.3.1.85, 2.3.1.86
   R-3-hydroxypalmitoyl-acyl-carrierprotein- <-> H2O + (2E)-Hexadecenoyl-[acp]  (cytosol)
   Genes: Rectum_out_p_ctg_gfa_seq_fa_len_linear_f_260215_261771 or Rectum_out_p_ctg_gfa_seq_fa_len_linear_f_392210_392872 or Rectum_out_p_ctg_gfa_seq_fa_len_linear_f_922679_921306

13. Hexadecanoyl-[acyl-carrier protein]:malonyl-CoA C-acyltransferase(decarboxylating, oxoacyl- and enoyl-reducing), EC 2.3.1.85, 2.3.1.86
   H+ + NADH + (2E)-Hexadecenoyl-[acp] -> NAD + hexadecanoyl-acp  (cytosol)
   Genes: Rectum_out_p_ctg_gfa_seq_fa_len_linear_f_260215_261771 or Rectum_out_p_ctg_gfa_seq_fa_len_linear_f_392210_392872 or Rectum_out_p_ctg_gfa_seq_fa_len_linear_f_398479_399243 or Rectum_out_p_ctg_gfa_seq_fa_len_linear_f_922679_921306

14. trans hexadecenoyl-[acp] reductase, EC 1.3.1.9
   H+ + NADH + (2E)-Hexadecenoyl-[acp] -> NAD + Palmitoyl-ACP  (cytosol)
   Genes: Rectum_out_p_ctg_gfa_seq_fa_len_linear_f_398479_399243

15. 3-oxoacyl-[acyl-carrier-protein] synthase (n-C18:0), EC 2.3.1.179, 2.3.1.41
   H+ + Malonyl-acyl-carrierprotein- + Palmitoyl-ACP -> CO2 + ACP + 3-Oxooctadecanoyl-[acyl-carrier protein]  (cytosol)
   Genes: Rectum_out_p_ctg_gfa_seq_fa_len_linear_f_392912_394147

16. (3R)-3-Hydroxybutanoyl-[acyl-carrier-protein] hydro-lyase, EC 2.3.1.85, 2.3.1.86
   (R)-3-Hydroxydecanoyl-[acyl-carrier protein] <-> H2O + (2E)-Decenoyl-[acp]  (cytosol)
   Genes: Rectum_out_p_ctg_gfa_seq_fa_len_linear_f_260215_261771 or Rectum_out_p_ctg_gfa_seq_fa_len_linear_f_392210_392872 or Rectum_out_p_ctg_gfa_seq_fa_len_linear_f_922679_921306

17. Decanoyl-[acyl-carrier protein]:malonyl-CoA C-acyltransferase(decarboxylating, oxoacyl- and enoyl-reducing), EC 2.3.1.85, 2.3.1.86
   H+ + NADH + (2E)-Decenoyl-[acp] -> NAD + Decanoyl-ACP  (cytosol)
   Genes: Rectum_out_p_ctg_gfa_seq_fa_len_linear_f_260215_261771 or Rectum_out_p_ctg_gfa_seq_fa_len_linear_f_392210_392872 or Rectum_out_p_ctg_gfa_seq_fa_len_linear_f_398479_399243 or Rectum_out_p_ctg_gfa_seq_fa_len_linear_f_922679_921306

18. Decanoyl-[acyl-carrier protein]:malonyl-[acyl-carrier-protein] C-acyltransferase (decarboxylating), EC 2.3.1.179, 2.3.1.41
   H+ + Decanoyl-ACP + Malonyl-acyl-carrierprotein- -> CO2 + 3-oxododecanoyl-acp + ACP  (cytosol)
   Genes: Rectum_out_p_ctg_gfa_seq_fa_len_linear_f_260215_261771 or Rectum_out_p_ctg_gfa_seq_fa_len_linear_f_392210_392872 or Rectum_out_p_ctg_gfa_seq_fa_len_linear_f_392912_394147 or Rectum_out_p_ctg_gfa_seq_fa_len_linear_f_922679_921306

19. (3R)-3-Hydroxybutanoyl-[acyl-carrier-protein] hydro-lyase, EC 2.3.1.85, 2.3.1.86
   (R)-3-Hydroxyoctanoyl-[acyl-carrier protein] -> H2O + (2E)-Octenoyl-[acp]  (cytosol)
   Genes: Rectum_out_p_ctg_gfa_seq_fa_len_linear_f_260215_261771 or Rectum_out_p_ctg_gfa_seq_fa_len_linear_f_392210_392872 or Rectum_out_p_ctg_gfa_seq_fa_len_linear_f_922679_921306

20. Octanoyl-[acyl-carrier protein]:malonyl-CoA C-acyltransferase(decarboxylating, oxoacyl- and enoyl-reducing), EC 2.3.1.85, 2.3.1.86
   H+ + NADH + (2E)-Octenoyl-[acp] -> NAD + Octanoyl-ACP  (cytosol)
   Genes: Rectum_out_p_ctg_gfa_seq_fa_len_linear_f_260215_261771 or Rectum_out_p_ctg_gfa_seq_fa_len_linear_f_392210_392872 or Rectum_out_p_ctg_gfa_seq_fa_len_linear_f_398479_399243 or Rectum_out_p_ctg_gfa_seq_fa_len_linear_f_922679_921306

21. Octanoyl-[acyl-carrier protein]:malonyl-[acyl-carrier-protein] C-acyltransferase (decarboxylating), EC 2.3.1.179, 2.3.1.41
   H+ + Octanoyl-ACP + Malonyl-acyl-carrierprotein- -> CO2 + 3-oxodecanoyl-acp + ACP  (cytosol)
   Genes: Rectum_out_p_ctg_gfa_seq_fa_len_linear_f_260215_261771 or Rectum_out_p_ctg_gfa_seq_fa_len_linear_f_392210_392872 or Rectum_out_p_ctg_gfa_seq_fa_len_linear_f_392912_394147 or Rectum_out_p_ctg_gfa_seq_fa_len_linear_f_922679_921306

22. (3R)-3-Hydroxypalmitoyl-[acyl-carrier-protein] hydro-lyase, EC 2.3.1.85, 2.3.1.86
   HMA <-> H2O + (2E)-Tetradecenoyl-[acp]  (cytosol)
   Genes: Rectum_out_p_ctg_gfa_seq_fa_len_linear_f_260215_261771 or Rectum_out_p_ctg_gfa_seq_fa_len_linear_f_392210_392872 or Rectum_out_p_ctg_gfa_seq_fa_len_linear_f_922679_921306

23. Tetradecanoyl-[acyl-carrier protein]:malonyl-CoA C-acyltransferase(decarboxylating, oxoacyl- and enoyl-reducing), EC 2.3.1.85, 2.3.1.86
   H+ + NADH + (2E)-Tetradecenoyl-[acp] -> NAD + Myristoyl-ACP  (cytosol)
   Genes: Rectum_out_p_ctg_gfa_seq_fa_len_linear_f_260215_261771 or Rectum_out_p_ctg_gfa_seq_fa_len_linear_f_392210_392872 or Rectum_out_p_ctg_gfa_seq_fa_len_linear_f_398479_399243 or Rectum_out_p_ctg_gfa_seq_fa_len_linear_f_922679_921306

24. Tetradecanoyl-[acyl-carrier protein]:malonyl-[acyl-carrier-protein] C-acyltransferase (decarboxylating), EC 2.3.1.179, 2.3.1.41
   H+ + Myristoyl-ACP + Malonyl-acyl-carrierprotein- -> CO2 + 3-oxohexadecanoyl-acp + ACP  (cytosol)
   Genes: Rectum_out_p_ctg_gfa_seq_fa_len_linear_f_260215_261771 or Rectum_out_p_ctg_gfa_seq_fa_len_linear_f_392210_392872 or Rectum_out_p_ctg_gfa_seq_fa_len_linear_f_392912_394147 or Rectum_out_p_ctg_gfa_seq_fa_len_linear_f_922679_921306

25. acyl-[acyl-carrier-protein]:NAD+ oxidoreductase, EC 1.3.1.9
   H+ + NADH + trans-2,3-Dehydroacyl-[acyl-carrier protein] -> NAD + Acyl-[acyl-carrier protein]  (cytosol)
   Genes: Rectum_out_p_ctg_gfa_seq_fa_len_linear_f_398479_399243

26. (3R)-3-Hydroxypalmitoyl-[acyl-carrier protein] hydro-lyase, EC 4.2.1.59, 4.2.1.58, 4.2.1.60, 4.2.1.61
   R-3-hydroxypalmitoyl-acyl-carrierprotein- <-> H2O + 2-Hexadecenoyl-[acyl-carrier protein]  (cytosol)

27. rxn07579, EC 1.3.1.9
   H+ + NADH + (2E)-Octadecenoyl-[acp] -> NAD + Stearoyl-[acyl-carrier protein]  (cytosol)
   Genes: Rectum_out_p_ctg_gfa_seq_fa_len_linear_f_398479_399243

28. 3-hydroxyacyl-[acyl-carrier-protein] dehydratase (n-C12:1), EC 4.2.1.59, 4.2.1.58, 4.2.1.60, 4.2.1.61
   (R)-3-hydroxy-cis-dodec-5-enoyl-[acyl-carrier protein] -> H2O + trans-3-cis-5-dodecenoyl-[acyl-carrier protein]  (cytosol)

29. enoyl-[acyl-carrier-protein] reductase (NADH) (n-C12:1), EC 1.3.1.9
   H+ + NADH + trans-3-cis-5-dodecenoyl-[acyl-carrier protein] <-> NAD + cis-dodec-5-enoyl-[acyl-carrier protein]  (cytosol)
   Genes: Rectum_out_p_ctg_gfa_seq_fa_len_linear_f_398479_399243

30. 3-oxoacyl-[acyl-carrier-protein] synthase (n-C14:1), EC 2.3.1.179, 2.3.1.41
   H+ + Malonyl-acyl-carrierprotein- + cis-dodec-5-enoyl-[acyl-carrier protein] -> CO2 + ACP + 3-oxo-cis-myristol-7-eoyl-[acyl-carrier protein]  (cytosol)
   Genes: Rectum_out_p_ctg_gfa_seq_fa_len_linear_f_392912_394147

31. 3-hydroxyacyl-[acyl-carrier-protein] dehydratase (n-C14:1), EC 4.2.1.59, 4.2.1.58, 4.2.1.60, 4.2.1.61
   (R)-3-hydroxy-cis-myristol-7-eoyl-[acyl-carrier protein] -> H2O + trans-3-cis-7-myristoleoyl-[acyl-carrier protein]  (cytosol)

32. enoyl-[acyl-carrier-protein] reductase (NADH) (n-C14:1), EC 1.3.1.9
   H+ + NADH + trans-3-cis-7-myristoleoyl-[acyl-carrier protein] <-> NAD + Tetradecenoyl-ACP  (cytosol)
   Genes: Rectum_out_p_ctg_gfa_seq_fa_len_linear_f_398479_399243

33. 3-oxoacyl-[acyl-carrier-protein] synthase (n-C16:1), EC 2.3.1.179, 2.3.1.41
   H+ + Malonyl-acyl-carrierprotein- + Tetradecenoyl-ACP -> CO2 + ACP + 3-oxo-cis-palm-9-eoyl-[acyl-carrier protein]  (cytosol)
   Genes: Rectum_out_p_ctg_gfa_seq_fa_len_linear_f_392912_394147

34. 3-hydroxyacyl-[acyl-carrier-protein] dehydratase (n-C16:1), EC 4.2.1.59, 4.2.1.58, 4.2.1.60, 4.2.1.61
   (R)-3-hydroxy-cis-palm-9-eoyl-[acyl-carrier protein] -> H2O + trans-3-cis-9-palmitoleoyl-[acyl-carrier protein]  (cytosol)

35. enoyl-[acyl-carrier-protein] reductase (NADH) (n-C16:1), EC 1.3.1.9
   H+ + NADH + trans-3-cis-9-palmitoleoyl-[acyl-carrier protein] <-> NAD + Hexadecenoyl-ACP  (cytosol)
   Genes: Rectum_out_p_ctg_gfa_seq_fa_len_linear_f_398479_399243

36. 3-oxoacyl-[acyl-carrier-protein] synthase (n-C18:1), EC 2.3.1.179, 2.3.1.41
   H+ + Malonyl-acyl-carrierprotein- + Hexadecenoyl-ACP -> CO2 + ACP + 3-oxo-cis-vacc-11-enoyl-[acyl-carrier protein]  (cytosol)
   Genes: Rectum_out_p_ctg_gfa_seq_fa_len_linear_f_392912_394147

37. 3-hydroxyacyl-[acyl-carrier-protein] dehydratase (n-C18:0), EC 4.2.1.59, 4.2.1.58, 4.2.1.60, 4.2.1.61
   R-3-Hydroxyoctadecanoyl-acyl-carrierprotein- -> H2O + trans-octadec-2-enoyl-[acyl-carrier protein]  (cytosol)

38. 3-hydroxyacyl-[acyl-carrier-protein] dehydratase (n-C18:1), EC 4.2.1.59, 4.2.1.58, 4.2.1.60, 4.2.1.61
   (R)-3-hydroxy-cis-vacc-11-enoyl-[acyl-carrier protein] -> H2O + trans-3-cis-11-vacceoyl-[acyl-carrier protein]  (cytosol)

39. enoyl-[acyl-carrier-protein] reductase (NADH) (n-C18:1), EC 1.3.1.9
   H+ + NADH + trans-3-cis-11-vacceoyl-[acyl-carrier protein] <-> NAD + Octadecenoyl-ACP  (cytosol)
   Genes: Rectum_out_p_ctg_gfa_seq_fa_len_linear_f_398479_399243

40. 3-oxoacyl-[acyl-carrier-protein] synthase (n-C12:1), EC 2.3.1.179, 2.3.1.41
   H+ + Malonyl-acyl-carrierprotein- + cis-dec-3-enoyl-[acyl-carrier protein] -> CO2 + ACP + 3-oxo-cis-dodec-5-enoyl-[acyl-carrier protein]  (cytosol)
   Genes: Rectum_out_p_ctg_gfa_seq_fa_len_linear_f_392912_394147

41. b-ketoacyl synthetase (Iso-C14:0), EC 2.3.1.179, 2.3.1.41
   12 H+ + 8 NADPH + 4 Malonyl-acyl-carrierprotein- + Iso-C6:0 ACP -> 4 H2O + 4 CO2 + 8 NADP + 4 ACP + Iso-C14:0 ACP  (cytosol)
   Genes: Rectum_out_p_ctg_gfa_seq_fa_len_linear_f_392912_394147

42. b-ketoacyl synthetase (Iso-C15:0), EC 2.3.1.179, 2.3.1.41
   12 H+ + 8 NADPH + 4 Malonyl-acyl-carrierprotein- + Iso-C7:0 ACP -> 4 H2O + 4 CO2 + 8 NADP + 4 ACP + iso-C15:0 ACP  (cytosol)
   Genes: Rectum_out_p_ctg_gfa_seq_fa_len_linear_f_392912_394147

43. b-ketoacyl synthetase (C15:0), EC 2.3.1.179, 2.3.1.41
   15 H+ + 10 NADPH + 5 Malonyl-acyl-carrierprotein- + Fatty Acid (n-C5:0 ACP) -> 5 H2O + 5 CO2 + 10 NADP + 5 ACP + pentadecanoyl-ACP (n-C15:0ACP)  (cytosol)
   Genes: Rectum_out_p_ctg_gfa_seq_fa_len_linear_f_392912_394147

44. b-ketoacyl synthetase (Iso-C16:0), EC 2.3.1.179, 2.3.1.41
   15 H+ + 10 NADPH + 5 Malonyl-acyl-carrierprotein- + Iso-C6:0 ACP -> 5 H2O + 5 CO2 + 10 NADP + 5 ACP + Iso-C16:0 ACP  (cytosol)
   Genes: Rectum_out_p_ctg_gfa_seq_fa_len_linear_f_392912_394147

45. b-ketoacyl synthetase (C17:0), EC 2.3.1.179, 2.3.1.41
   18 H+ + 12 NADPH + 6 Malonyl-acyl-carrierprotein- + Fatty Acid (n-C5:0 ACP) -> 6 H2O + 6 CO2 + 12 NADP + 6 ACP + heptadecanoyl-ACP (n-C17:0ACP)  (cytosol)
   Genes: Rectum_out_p_ctg_gfa_seq_fa_len_linear_f_392912_394147

46. MALONYL-ACPDECARBOX-RXN, EC 2.3.1.179, 2.3.1.41
   H+ + Malonyl-acyl-carrierprotein- -> CO2 + Acetyl-ACP  (cytosol)
   Genes: Rectum_out_p_ctg_gfa_seq_fa_len_linear_f_392912_394147